ecoli_deFBA (HannesBaukmann/pyrrrateFBA): Exchange and demand reactions
Organism: an organism or community that the file does not name
94 reactions.

Boundary reactions, cytosol, leaves the system: Isocitrate lyase; Malate synthase A; Pyruvate dehydrogenase; Acetate kinase A; Aconitase A; Aconitase B; Acetyl-CoA synthetase; Acetaldehyde dehydrogenase; Adenylate kinase; F0F1-ATPase; Cytochrome oxidase bd; Cytochrome oxidase bo3; D-Lactate dehydrogenase 1; D-Lactate dehydrogenase (cyctochrome); Enolase; Fructose-1,6-bisphosphatate aldolase; Fructose-1,6-bisphosphatase; Formate dehydrogenase-N; Formate dehydrogenase-O; Fumarate reductase; Fumarase A; Fumarase B; Fumarase C; UDP-glucose 4-epimerase; Galactokinase; Aldose 1-epimerase (mutorotase); Aldose 1-epimerase (mutorotase); Galactose-1-phosphate uridylyltransferase; UDP-glucose-1-phosphate uridylyltransferase; Glyceraldehyde-3-phosphate dehydrogenase-A complex; Glucokinase; Glycerol-3-phosphate dehydrogenase (anaerobic); Glycerol-3-phosphate dehydrogenase (aerobic); Glycerol kinase; Citrate synthase; 6-Phosphogluconate dehydrogenase (decarboxylating); Phosphoglycerate mutase 1; Phosphoglycerate mutase 2; Glycerol-3-phosphate-dehydrogenase-[NAD(P)+]; Isocitrate dehydrogenase; Beta-galactosidase (LACTase); Malic enzyme (NADP); Malate dehydrogenase; NADH dehydrogenase II; NADH dehydrogenase I; Phosphoenolpyruvate carboxykinase; Phosphofructokinase; Phosphofructokinase B; Pyruvate formate lyase 1; Pyruvate formate lyase 2; Phosphoglucose isomerase; Phosphoglycerate kinase; 6-Phosphogluconolactonase; Phosphoglucomutase; Pyridine nucleotide transhydrogenase; Pyridine nucleotide transhydrogenase; Inorganic pyrophosphatase; Phosphoenolpyruvate carboxylase; Phosphoenolpyruvate synthase; Phosphotransacetylase; Pyruvate Kinase II; Pyruvate Kinase I; Ribokinase; Ribulose phosphate 3-epimerase; Ribose-5-phosphate isomerase A; Ribose-5-phosphate isomerase B; Succinate dehydrogenase; Succinate dehydrogenase complex; Malic enzyme (NAD); 2-Ketoglutarate dehyrogenase; Succinyl-CoA synthetase; Transaldolase A; Transaldolase B; Transketolase I; Transketolase I; Transketolase II; Transketolase II; Triosphosphate Isomerase; Glucose 6-phosphate-1-dehydrogenase; Formate transport; Glucose transport; Glucose transport (low affinity); Glycerol transporter; Lactose permease; Phosphate transport; Ribose transport; Succinate transport; Succinate transport; Succinate transport; Succinate efflux; L-aspartase; Ribosome; Quota_rest; Quota_protein.